One subsystem of bin55.fa_assembly.RAST.mdl (vicru93/Community-scale-metabolic-modelling-in-AD), a genome-scale metabolic model of an organism or community that the file does not name: 3 reactions and 6 genes.
The model file names no subsystems; reactions are grouped by the subsystem or pathway that their identifiers have in BiGG, VMH, KEGG or MetaCyc, so a group may be only a fragment of its pathway.

- ATP + L-Alanine + UDP-MurNAc -> ADP + Phosphate + H+ + UDP-N-acetylmuramoyl-L-alanine in the cytosol. UDP-N-acetylmuramate:L-alanine ligase (ADP-forming) (EC 6.3.2.8), encoded by bin55.fa_assembly.RAST.CDS.281 and bin55.fa_assembly.RAST.CDS.281_mRNA.
- ATP + D-Glutamate + UDP-N-acetylmuramoyl-L-alanine -> ADP + Phosphate + H+ + UDP-N-acetylmuramoyl-L-alanyl-D-glutamate in the cytosol. UDP-N-acetylmuramoyl-L-alanine:D-glutamate ligase(ADP-forming) (EC 6.3.2.9), encoded by bin55.fa_assembly.RAST.CDS.1685_mRNA and bin55.fa_assembly.RAST.CDS.1685.
- L-Glutamate <-> D-Glutamate in the cytosol. glutamate racemase (EC 5.1.1.3), encoded by bin55.fa_assembly.RAST.CDS.508_mRNA and bin55.fa_assembly.RAST.CDS.508.

Genes: bin55.fa_assembly.RAST.CDS.281, bin55.fa_assembly.RAST.CDS.281_mRNA, bin55.fa_assembly.RAST.CDS.1685_mRNA, bin55.fa_assembly.RAST.CDS.1685, bin55.fa_assembly.RAST.CDS.508_mRNA, bin55.fa_assembly.RAST.CDS.508

Subsystem: D-Glutamine and D-glutamate metabolism